De Novo Triacylglycerol Biosynthesis TG(a-21:0/a-15:0/a-17:0) (SMP0110523, PW111566)

Organism: Bos taurus
Category: Metabolic
Propagated by homology from PW039189

Description:
A triglyceride (TG, triacylglycerol, TAG, or triacylglyceride) is an ester derived from glycerol and three fatty acids. Triglycerides are the main constituents of body fat in humans and other animals, as well as vegetable fat. They are also present in the blood to enable the bidirectional transference of adipose fat and blood glucose from the liver, and are a major component of human skin oils (Wikipedia). De novo biosynthesis of triglycerides is also known as the phosphatidic acid pathway, and it is mainly associated with the liver and adipose tissue. All membrane-localized enzymes are coloured dark green in the image. First, dihydroxyacetone phosphate (or glycerone phosphate) from glycolysis is used by the cytosolic enzyme glycerol-3-phosphate dehydrogenase [NAD(+)] to synthesize sn-glycerol 3-phosphate. Second, the mitochondrial outer membrane enzyme glycerol-3-phosphate acyltransferase esterifies an acyl-group to the sn-1 position of sn-glycerol 3-phosphate to form 1-acyl-sn-glycerol 3-phosphate (lysophosphatidic acid or LPA). The next three steps are localized to the endoplasmic reticulum membrane. The enzyme 1-acyl-sn-glycerol-3-phosphate acyltransferase converts LPA into phosphatidic acid (1,2-diacyl-sn-glycerol 3-phosphate) by esterifying an acyl-group to the sn-2 position of the glycerol backbone. Next, magnesium-dependent phosphatidate phosphatase catalyzes the conversion of phosphatidic acid into diacylglycerol. Last, the enzyme diacylglycerol O-acyltransferase synthesizes triacylglycerol from diacylglycerol and a fatty acyl-CoA.

Reactions and transport:
1. NADH + Dihydroxyacetone phosphate + Hydrogen Ion => NAD + Glycerol 3-phosphate; enzyme: Glycerol-3-phosphate dehydrogenase [NAD(+)], cytoplasmic (GPD1)
2. Anteisoheneicosanoyl-CoA + Glycerol 3-phosphate => Coenzyme A + LPA(a-21:0/0:0); enzyme: Dihydroxyacetone phosphate acyltransferase (GNPAT)
3. Transport: LPA(a-21:0/0:0) [Mitochondrial Outer Membrane] => LPA(a-21:0/0:0) [Endoplasmic Reticulum Membrane]
4. Anteisopentadecanoyl-CoA + LPA(a-21:0/0:0) => Coenzyme A + PA(a-21:0/a-15:0); enzyme: 1-acyl-sn-glycerol-3-phosphate acyltransferase alpha (AGPAT1)
5. Water + PA(a-21:0/a-15:0) => DG(a-21:0/a-15:0/0:0) + Phosphate; enzyme: Lipin 1 (LPIN1)
6. DG(a-21:0/a-15:0/0:0) + Anteisoheptadecanoyl-CoA => Coenzyme A + TG(a-21:0/a-15:0/a-17:0); enzyme: Diacylglycerol O-acyltransferase 1 (DGAT1)

Linked pathways:
Glycolysis via Dihydroxyacetone phosphate

Proteins:
Glycerol-3-phosphate dehydrogenase [NAD(+)], cytoplasmic (GPD1, Q5EA88); Dihydroxyacetone phosphate acyltransferase (GNPAT, A4IF87); Lipin 1 (LPIN1, E1BPE8); Diacylglycerol O-acyltransferase 1 (DGAT1, Q8MK44); 1-acyl-sn-glycerol-3-phosphate acyltransferase alpha (AGPAT1, Q95JH2)

Metabolites:
Anteisoheneicosanoyl-CoA; Anteisoheptadecanoyl-CoA; Anteisopentadecanoyl-CoA; Coenzyme A; DG(a-21:0/a-15:0/0:0); Dihydroxyacetone phosphate; Glycerol 3-phosphate; Hydrogen Ion; LPA(a-21:0/0:0); NAD; NADH; PA(a-21:0/a-15:0); Phosphate; TG(a-21:0/a-15:0/a-17:0); Water

References:
PMID 8944226